Cardiolipin Biosynthesis CL(8:0/11:0/a-15:0/i-18:0) (SMP0227759)

Organism: Homo sapiens
Category: Metabolite Pathway / Metabolic

Summary:
Cardiolipin (CL) is an important component of the inner mitochondrial membrane where it constitutes about 20% of the total lipid composition. It is essential for the optimal function of numerous enzymes that are involved in mitochondrial energy metabolism (Wikipedia). Cardiolipin biosynthesis occurs mainly in the mitochondria, but there also exists an alternative synthesis route for CDP-diacylglycerol that takes place in the endoplasmic reticulum. This second route may supplement this pathway. All membrane-localized enzymes are coloured dark green in the image. First, dihydroxyacetone phosphate (or glycerone phosphate) from glycolysis is used by the cytosolic enzyme glycerol-3-phosphate dehydrogenase [NAD(+)] to synthesize sn-glycerol 3-phosphate. Second, the mitochondrial outer membrane enzyme glycerol-3-phosphate acyltransferase esterifies an acyl-group to the sn-1 position of sn-glycerol 3-phosphate to form 1-acyl-sn-glycerol 3-phosphate (lysophosphatidic acid or LPA). Third, the enzyme 1-acyl-sn-glycerol-3-phosphate acyltransferase converts LPA into phosphatidic acid (PA or 1,2-diacyl-sn-glycerol 3-phosphate) by esterifying an acyl-group to the sn-2 position of the glycerol backbone. PA is then transferred to the inner mitochondrial membrane to continue cardiolipin synthesis. Fourth, magnesium-dependent phosphatidate cytidylyltransferase catalyzes the conversion of PA into CDP-diacylglycerol. Fifth, CDP-diacylglycerol--glycerol-3-phosphate 3-phosphatidyltransferase synthesizes phosphatidylglycerophosphate (PGP). Sixth, phosphatidylglycerophosphatase and protein-tyrosine phosphatase dephosphorylates PGP to form phosphatidylglycerol (PG). Last, cardiolipin synthase catalyzes the synthesis of cardiolipin by transferring a phosphatidyl group from a second CDP-diacylglycerol to PG. It requires a divalent metal cation cofactor.

Reactions among these elements:
1. Dihydroxyacetone phosphate + NADH => Glycerol 3-phosphate + NAD; enzyme: Glycerol-3-phosphate dehydrogenase [NAD(+)], cytoplasmic (GPD1)
2. Octanoyl-CoA + Glycerol 3-phosphate => Coenzyme A + LysoPA(8:0/0:0); enzyme: Glycerol-3-phosphate acyltransferase (GPAM)

Proteins:
Glycerol-3-phosphate dehydrogenase [NAD(+)], cytoplasmic (GPD1, P21695); 1-Acyl-sn-glycerol-3-phosphate acyltransferase epsilon (AGPAT5, Q9NUQ2); Phosphatidate cytidylyltransferase 2 (CDS2, O95674); CDP-diacylglycerol--glycerol-3-phosphate 3-phosphatidyltransferase, mitochondrial (PGS1, Q32NB8); Phosphatidylglycerophosphatase and protein-tyrosine phosphatase 1 (PTPMT1, Q8WUK0); Cardiolipin synthase (CRLS1, Q9UJA2); Glycerol-3-phosphate acyltransferase

Genes in the diagram:
GPAM

Metabolites:
CDP-DG(a-15:0/i-18:0); Coenzyme A; Cytidine monophosphate; Cytidine triphosphate; Dihydroxyacetone phosphate; Glycerol 3-phosphate; Hydrogen Ion; LysoPA(8:0/0:0); NAD; NADH; Octanoyl-CoA; PG(16:0/16:0); Phosphate; Pyrophosphate; Undecanoyl-CoA; Water

References:
PMID 16678169, PMID 21173190, PMID 22409430, PMID 18238778, PMID 16460752, PMID 24549054, PMID 7772607, PMID 14702039, PMID 17974005